Exchange and demand reactions in an organism or community that the file does not name
Subsystem of SRR9221959.asm1 (Gibbons-Lab/2021_microbiome_course_data), a genome-scale metabolic model of an organism or community that the file does not name. It holds 280 reactions.

Boundary reactions, cytosol, leaves the system: 2-Octaprenyl-6-hydroxyphenol; Molybdate; Siroheme.

Boundary reactions, extracellular space, both ways: 1,4-alpha-D-glucan; 2',3'-Cyclic AMP; 2',3'-Cyclic CMP; 2',3'-Cyclic GMP; 2',3'-Cyclic UMP; 2,5-diketo-D-gluconate; 2-Aminoethylphosphonate; 2-Dehydro-3-deoxy-D-gluconate; 2 Hydroxymethyl phenol; N 2 methyl 3 5 dinitrophenyl 4 methyl 3 5 dinitroaniline; 2 methylpropanoic acid; 2-Phosphoglycolate; N N bis 3 5 dinitrotolyl amine; 3 CMP; 3 methylbutanoic acid; 3 UMP; 4-Aminobutanoate; 4-aminobenzoyl-glutamate; 4-Amino-5-hydroxymethyl-2-methylpyrimidine; 4-Hydroxy-benzyl alcohol; Trans 4 Hydroxy L proline; 5'-deoxyribose; L-alanine-L-glutamate; L-Cysteate; 4-aminobenzoate-glutamate; L Arabinitol; Acetate; Acetaldehyde; N-Acetyl-D-glucosamine; N-Acetyl-D-mannosamine; N-Acetylmuramate; N-Acetylneuraminate; R Acetoin; Adenine; Adenosine; Ala L asp L; Ala L glu L; D-Alanine; L-Alanine; L alaninylhistidine; L alaninylleucine; L alaninylthreonine; L alaninyltryptophan; Alginate 5 units of D mannuronate completelly acetylated; D-Allose; N-Acetyl-D-glucosamine(anhydrous)N-Acetylmuramic acid; L-Arabinose; Arbutin; L-Arginine; L-Ascorbate; L-Asparagine; L-Aspartate; Biotin; Benzoate; Calcium; L-Carnosine; Cellobiose; Cys Gly; Choline; Choline sulfate; N,N'-diacetylchitobiose; Citrate; Chloride; CO2; Carbon monoxide; Coenzyme A; Co2+; Creatine cytosol; L-Carnitine; Copper; L-Cysteine; Cytidine; 2,3-dihydroxybenzoate; Deoxyadenosine; DAMP; DCMP; Deoxycytidine; Dextrin; Deoxyguanosine; Diacetyl; Deoxyinosine; Deoxyribose; DTMP; DUMP; Deoxyuridine; 1-deoxy-D-xylulose; Enterochelin; Ethanolamine; Flavin adenine dinucleotide oxidized; Fe2+; Iron (Fe3+); Fe(III)dicitrate; Ferrypyoverdine P putida KT2440 specific; Fe-enterobactin; FMN C17H19N4O9P; Folate; Formate; N-Formimidoyl-L-glutamate; D-Fructose; Fumarate; Sn-Glycero-3-phosphocholine; Sn-Glycero-3-phosphoethanolamine; Glycerophosphoglycerol; Sn-Glycero-3-phospho-1-inositol; Glycerophosphoserine; Beta D-Galactose; D-Galactose; D Galactarate; Galactomannan(n=4 repeat units mannose, alpha-1,4 man); Galactomannan(n=6 repeat units mannose, alpha-1,4 man); Galactitol; D-Galacturonate; D-Glucosamine; D-Glucose; Alpha D-glucose; Glucomannan (n=4 repeat units, glc beta-1,4 man); Glucomannan (n=6 repeat units, glc beta-1,4 man); D-Gluconate; D-Glucuronate; L-Glutamine; L-Glutamate; Beta-1,3/1,4-glucan (Barley, n=4, Glc beta1->3,4 Glc); Beta-1,3/1,4-glucan (Barley, n=6, Glc beta1->3,4 Glc); Gly asn L; Gly asp L; Glycine; Gly glu L; Gly pro L C7H12N2O3; Glycine betaine; Glycerol 2-phosphate; Glycerol 3-phosphate; Glycerol; Glycolate; L glycinylglutamine; L glycinylglutamate; Glycylglycine; L Glycinylmethionine; Glycylphenylalanine; L glycinylserine; Guanosine; Oxidized glutathione; Reduced glutathione; Guanine; Hydrogen; Hydrogen peroxide; H2O; Hydrogen sulfide; H+; Hydroxylamine; Bicarbonate.

Boundary reactions, extracellular space, both ways: Hexanesulfonate; L-Histidine; L histidinylglycine; L histidinylhistidine; Hydroquinone; Hypoxanthine; Isobutanol; Indole 3 acetaldehyde; L-Isoleucine; Indole 3 acetate; Myo-Inositol; Inosine; Iron bound extracellular staphyloferrin A; Iron bound extracellular staphyloferrin B; Potassium; L-Lactate; Lactose; L-Leucine; Leucylleucine; Laminaribiose; L-Lysine; Alpha Methyl D glucoside; L-Malate; Maltose; Maltoheptaose; Maltohexaose; Maltotriose; Maltotetraose; D-Mannose; Mannobiose (beta-1,4); 2(alpha-D-Mannosyl)-D-glycerate; Mannotriose (beta-1,4); Beta Methylglucoside; Melibiose; Methanol; Met L ala L C8H16N2O3S; D-Methionine; L-Methionine; L methionine R oxide; L Methionine S oxide; L-methionine-R-sulfoxide; L-Methionine Sulfoxide; Magnesium; Manganese; D-Mannitol; Molybdate; Methanesulfonate; (2R,4S)-2-methyl-2,3,3,4-tetrahydroxytetrahydrofuran; Nitrogen; Nicotinamide; Ammonium; NMN; Nitrite; Nitrate; Nitric oxide; O2; Octadecenoate (n-C18:1); Ornithine; Oxalate; Phenylacetaldehyde; Phenylethyl alcohol; Phenethylamine; L-Phenylalanine; Protoheme; Phosphate; (R)-Pantothenate; Propanoyl phosphate; Diphosphate; L-Proline; L-Prolinylglycine; Proline-histidine-glutamine tripeptide; Pseudouridine; Putrescine; Pyridoxine; Pyoverdine P putida specific; Alpha-D-Ribose 5-phosphate; Raffinose; D-Ribose; Riboflavin C17H20N4O6; L-Rhamnose; Sulfur; Salmochelin-S4; Salmochelin-S4-Fe-III; Salicin; D-Sorbitol; Selenate; D-Serine; L-Serine; Serine-glutamine-glycine tripeptide; Selenite; Sulfite; Sulfate; Spermidine; Staphyloferrin A; Staphyloferrin B; Succinate; Sucrose; D-Tagatose; L-tartrate; Taurine; Tetrathionate; Tagatose; Thiamin; L-Threonine; L-Threonine O-3-phosphate; Thymine; Thymidine; Trimethylamine; 2 4 6 Trinitrotoluene; Trehalose; L-Tryptophan; Thiosulfate; L-Tyrosine; Undecaprenyl diphosphate; Undecaprenyl phosphate; UDPglucose; Uracil; Urate; Urea; Uridine; L-Valine; Xanthine; Xylotriose; D-Xylose; Xylan (4 backbone units, 1 glcur side chain); Xylobiose; Zinc.